Glycerolipid metabolism in Treponema pallidum subsp. pertenue (strain Gauthier)
Subsystem of Path2Models BMID000000140778, a genome-scale metabolic model of Treponema pallidum subsp. pertenue (strain Gauthier). It holds 1 reaction and 1 gene.
The model assigns no subsystems; reactions are grouped by the KEGG pathway of their KEGG reaction, so a group may be only a fragment of its pathway. Arrows are two-way because the pipeline did not curate directions.

1. acyl-CoA:1-acyl-sn-glycerol-3-phosphate 2-O-acyltransferase, EC 2.3.1.51
   a 1,2-diacylglycerol-3-phosphate + CoA <=> 1-acyl-sn-glycerol 3-phosphate + acyl-CoA  (intracellular)
   Genes: TPEGAU_0361
   KEGG R02241